SRR9220809.asm1 (Gibbons-Lab/2021_microbiome_course_data): Transport, Outer Membrane
Organism: an organism or community that the file does not name
22 reactions.
The model file names no subsystems; reactions are grouped by the subsystem or pathway that their identifiers have in BiGG, VMH, KEGG or MetaCyc, so a group may be only a fragment of its pathway.

- 2,5-diketo-D-gluconate [extracellular space] <-> 2,5-diketo-D-gluconate [periplasm]. 2 5 diketo D gluconate transport via diffusion  extracellular to periplasm, no gene assigned.
- 3-Oxoadipate [extracellular space] <-> 3-Oxoadipate [periplasm]. 3OXOADPt LPAREN ex RPAREN, no gene assigned.
- 3,4-Dihydroxybenzoate [extracellular space] <-> 3,4-Dihydroxybenzoate [periplasm]. Protocatechuate outher membrane transport, no gene assigned.
- 4-Hydroxybenzoate [extracellular space] <-> 4-Hydroxybenzoate [periplasm]. 4-Hydroxybenzoate transport (extracellular), no gene assigned.
- 4 Oxopentanoate [extracellular space] <-> 4 Oxopentanoate [periplasm]. 4 Oxopentanoate transport via diffusion, no gene assigned.
- Adenosine [extracellular space] <-> Adenosine [periplasm]. Adenosine transport via diffusion (extracellular to periplasm), no gene assigned.
- Benzyl alcohol [periplasm] <-> Benzyl alcohol [extracellular space]. Benzyl alcohol transport via diffusion (extraorganism to periplasm), no gene assigned.
- Carbon monoxide [extracellular space] <-> Carbon monoxide [periplasm]. Co transport via diffusion (extracellular to periplasm), spontaneous (no gene).
- Creatine cytosol [extracellular space] <-> Creatine cytosol [periplasm]. Creatine transport via diffusion  extracellular to periplasm, no gene assigned.
- Creatinine [extracellular space] <-> Creatinine [periplasm]. Creatinine transport via diffusion  extracellular to periplasm, no gene assigned.
- Fe(III)dicitrate [extracellular space] + H+ [periplasm] -> Fe(III)dicitrate [periplasm] + H+ [cytosol]. Ferric-dicitrate transport via ton system (extracellular), no gene assigned.
- Fe-enterobactin [extracellular space] + H+ [periplasm] -> Fe-enterobactin [periplasm] + H+ [cytosol]. Fe-enterobactin transport via ton system (extracellular), no gene assigned.
- Glutarate [extracellular space] <-> Glutarate [periplasm]. Glutarate transport via diffusion  extracellular to periplasm, no gene assigned.
- Bicarbonate [extracellular space] <-> Bicarbonate [periplasm]. Bicarbonate transport via diffusion (extracellular to periplasm), no gene assigned.
- Maltohexaose [extracellular space] -> Maltohexaose [periplasm]. Maltohexaose transport via diffusion (extracellular to periplasm) irreversible, no gene assigned.
- Maltose [extracellular space] -> Maltose [periplasm]. MaltoseMaltotriose transport via diffusion (extracellular to periplasm) irreversible, no gene assigned.
- 3 Hydroxy 4Z decenic acid [periplasm] <-> 3 Hydroxy 4Z decenic acid [extracellular space]. R 3 Hydroxy acid transport diffusion C101  extracellular to periplasm, no gene assigned.
- 3 Hydroxypentanoic acid [periplasm] <-> 3 Hydroxypentanoic acid [extracellular space]. R 3 Hydroxy acid transport diffusion C50  extracellular to periplasm, no gene assigned.
- 3 hydroxyoctanoic acid [periplasm] <-> 3 hydroxyoctanoic acid [extracellular space]. R 3 Hydroxy acid transport diffusion C80  extracellular to periplasm, no gene assigned.
- H+ [periplasm] + Salmochelin-S4-Fe-III [extracellular space] -> H+ [cytosol] + Salmochelin-S4-Fe-III [periplasm]. Salmochelin S4 Fe III transport via ton system extracellular, no gene assigned.
- 2 4 6 Trinitrotoluene [extracellular space] -> 2 4 6 Trinitrotoluene [periplasm]. Trinitrotoluene transport via diffusion  extracellular to periplasm  irreversible, no gene assigned.
- Uridine [extracellular space] <-> Uridine [periplasm]. Uridine transport via diffusion (extracellular to periplasm), no gene assigned.